superpathway of methylglyoxal degradation in Acinetobacter baylyi ADP1
Subsystem of iAbaylyiv4 (desmondlun/MOST), a genome-scale metabolic model of Acinetobacter baylyi ADP1. It holds 3 reactions and 3 genes.
The model file names no subsystems; reactions are grouped by the subsystem or pathway that their identifiers have in BiGG, VMH, KEGG or MetaCyc, so a group may be only a fragment of its pathway.

1. d-lactate dehydrogenase, fad
   d-lactate + fad -> pyruvate + fadh2  (cytosol)
   Genes: dld [ACIAD0109]

2. lactoylglutathione lyase
   methylglyoxal + reduced glutathione <-> s-lactoyl-glutathione  (cytosol)
   Genes: gloA [ACIAD2213]

3. hydroxyacylglutathione hydrolase
   s-lactoyl-glutathione + h2o <-> d-lactate + reduced glutathione  (cytosol)
   Genes: gloB [ACIAD2452]

Genes: dld, gloA, gloB